Reactions with no subsystem in an organism or community that the file does not name (part 3 of 10)
Subsystem of Mergem of iBsu1103 translated to bigg (mergem v1.1.0) (felipeg210303/GEMcompare), a genome-scale metabolic model of an organism or community that the file does not name. It holds 1681 reactions and 1108 genes.

480. ATP:L-methione S-adenosyltransferase (MAT_c), EC 2.5.1.6
   H2O_H2O + ATP_C10H13N5O13P3 + L-Methionine_C5H11NO2S → Orthophosphate_HO4P + Pyrophosphate_H2O7P2 + S-Adenosyl-L-methionine_C15H23N6O5S  (cytosol)
   Genes: peg.3058

481. S-Adenosyl-L-methionine:uroporphyrin-III C-methyltransferase (UPP3MT), EC 2.1.1.107
   2 S-Adenosyl-L-methionine_C15H23N6O5S + Uroporphyrinogen III ⇌ 2 S-Adenosyl-L-homocysteine_C14H20N6O5S + 2 H+_H + Precorrin 2  (cytosol)
   Genes: peg.329 or peg.1563

482. S-Adenosyl-L-homocysteine hydrolase (SAHH_c), EC 3.3.1.1
   H2O_H2O + S-Adenosyl-L-homocysteine_C14H20N6O5S ⇌ L-Homocysteine_C4H9NO2S + Adenosine_C10H13N5O4  (cytosol)
   Genes: GROWMATCH

483. S-(5-deoxy-D-ribos-5-yl)-L-homocysteine homocysteine-lyase (RHCCE), EC 4.4.1.21
   S-Ribosyl-L-homocysteine_C9H17NO6S ⇌ L-Homocysteine_C4H9NO2S + (S)-4,5-dihydroxypentan-2,3-dione_C5H8O4  (cytosol)
   Genes: peg.3070

484. S-(5-deoxy-D-ribos-5-yl)-L-homocysteine homocysteine-lyase (RHCYS), EC 4.4.1.21
   H2O_H2O + S-Ribosyl-L-homocysteine_C9H17NO6S ⇌ D-Ribose_C5H10O5 + L-Homocysteine_C4H9NO2S  (cytosol)
   Genes: MANUAL or OPEN or PROBLEM

485. L-Serine hydro-lyase (adding homocysteine) (rxn00953), EC 4.2.1.22
   L-Serine_C3H7NO3 + L-Homocysteine_C4H9NO2S ⇌ H2O_H2O + Cystathionine  (cytosol)
   Genes: peg.2729

486. L-Cystathionine Lysteine-lyase (deaminating) (rxn00742), EC 4.4.1.1
   H2O_H2O + Cystathionine → NH3_H4N + L-Cysteine_C3H7NO2S + 2-Oxobutanoate_C4H5O3  (cytosol)
   Genes: peg.2728

487. rxn00734
   0.5 Oxygen_O2 + Orthophosphate_HO4P + 2 H+_H + 2-Oxobutanoate_C4H5O3 → H2O_H2O + CO2_CO2 + Propanoyl phosphate  (cytosol)
   Genes: none (spontaneous)

488. L-Glutamine-ABC transport (GLNabc), EC 3.6.3.21
   H2O_H2O [cytosol] + ATP_C10H13N5O13P3 [cytosol] + L-Glutamine_C5H10N2O3 [extracellular] → ADP_C10H13N5O10P2 [cytosol] + Orthophosphate_HO4P [cytosol] + L-Glutamine_C5H10N2O3 [cytosol] + H+_H [cytosol]
   Genes: peg.2745 and peg.2746 and peg.2747 and peg.2748

489. isohexadecanoyl-Diacylglycerol kinase (rxn10258), EC 2.7.1.107
   ATP_C10H13N5O13P3 + 1,2-Diisohexadecanoyl-sn-glycerol ⇌ ADP_C10H13N5O10P2 + 1,2-diisohexadecanoyl-sn-glycerol 3-phosphate  (cytosol)
   Genes: peg.2534

490. ATP:CMP phosphotransferase (cytk2n), EC 2.7.4.14
   ATP_C10H13N5O13P3 + dCMP_C9H13N3O7P ⇌ ADP_C10H13N5O10P2 + dCDP_C9H13N3O10P2  (cytosol)
   Genes: peg.2293

491. ATP:AMP phosphotransferase (atdamm), EC 2.7.4.3
   ATP_C10H13N5O13P3 + dAMP_C10H13N5O6P ⇌ ADP_C10H13N5O10P2 + dADP_C10H13N5O9P2  (cytosol)
   Genes: peg.137

492. ATP:(d)GMP phosphotransferase (ATDGM), EC 2.7.4.8
   ATP_C10H13N5O13P3 + dGMP_C10H13N5O7P ⇌ ADP_C10H13N5O10P2 + dGDP_C10H13N5O10P2  (cytosol)
   Genes: peg.1570

493. ATP:D-ribose 5-phosphotransferase (rbk), EC 2.7.1.15
   ATP_C10H13N5O13P3 + D-Ribose_C5H10O5 ⇌ ADP_C10H13N5O10P2 + D-Ribose 5-phosphate  (cytosol)
   Genes: peg.3599

494. UTP:ammonia ligase(ADP-forming) (CTPS1_1), EC 6.3.4.2
   ATP_C10H13N5O13P3 + NH3_H4N + UTP_C9H12N2O15P3 ⇌ ADP_C10H13N5O10P2 + Orthophosphate_HO4P + CTP_C9H13N3O14P3 + 2 H+_H  (cytosol)
   Genes: peg.3722

495. ATP:thiamin-phosphate phosphotransferase (tmpk), EC 2.7.4.16
   ATP_C10H13N5O13P3 + Thiamin monophosphate ⇌ ADP_C10H13N5O10P2 + Thiamin diphosphate  (cytosol)
   Genes: peg.590

496. isopentadecanoyl-Diacylglycerol kinase (rxn10256), EC 2.7.1.107
   ATP_C10H13N5O13P3 + 1,2-Diisopentadecanoyl-sn-glycerol ⇌ ADP_C10H13N5O10P2 + 1,2-diisopentadecanoyl-sn-glycerol 3-phosphate  (cytosol)
   Genes: peg.2534

497. ATP:(R)-glycerate 3-phosphotransferase (GLYPT), EC 2.7.1.31
   ATP_C10H13N5O13P3 + D-Glycerate_C3H5O4 ⇌ ADP_C10H13N5O10P2 + 3-Phospho-D-glycerate_C3H5O7P  (cytosol)
   Genes: peg.4010

498. 2-Phospho-D-glycerate 2,3-phosphomutase (PGAM_c), EC 5.4.2.1
   2-Phospho-D-glycerate_C3H5O7P ⇌ 3-Phospho-D-glycerate_C3H5O7P  (cytosol)
   Genes: peg.3397

499. 3-Phospho-D-glycerate transport in/out via proton symport (3PGt6)
   H+_H [extracellular] + 3-Phospho-D-glycerate_C3H5O7P [extracellular] ⇌ H+_H [cytosol] + 3-Phospho-D-glycerate_C3H5O7P [cytosol]
   Genes: BIOLOGIN or OPEN or PROBLEM

500. ATP:3-phospho-D-glycerate 1-phosphotransferase (PGK_m), EC 2.7.2.3
   ATP_C10H13N5O13P3 + H+_H + 3-Phospho-D-glycerate_C3H5O7P ⇌ ADP_C10H13N5O10P2 + 3-Phospho-D-glyceroyl phosphate  (cytosol)
   Genes: peg.3399

501. D-Glyceraldehyde-3-phosphate:NAD+ oxidoreductase(phosphorylating) (GAPDg), EC 1.2.1.12
   NAD+_C21H26N7O14P2 + Orthophosphate_HO4P + D-Glyceraldehyde 3-phosphate ⇌ NADH_C21H27N7O14P2 + 3-Phospho-D-glyceroyl phosphate  (cytosol)
   Genes: peg.3400

502. 3-Phospho-D-glyceroyl phosphate phosphohydrolase (ACYP), EC 3.6.1.7
   H2O_H2O + 3-Phospho-D-glyceroyl phosphate → Orthophosphate_HO4P + 2 H+_H + 3-Phospho-D-glycerate_C3H5O7P  (cytosol)
   Genes: peg.764

503. (S)-malate:NAD+ oxidoreductase (R_MDHh), EC 1.1.1.37
   NAD+_C21H26N7O14P2 + (S)-Malate_C4H4O5 ⇌ NADH_C21H27N7O14P2 + Oxaloacetate_C4H2O5 + H+_H  (cytosol)
   Genes: peg.1233 or peg.2915

504. Xanthine:NAD+ oxidoreductase (HXANDH_c), EC 1.17.1.4
   NADH_C21H27N7O14P2 + H+_H + Xanthine_C5H4N4O2 → H2O_H2O + NAD+_C21H26N7O14P2 + Hypoxanthine_C5H4N4O  (cytosol)
   Genes: peg.3253 and peg.3254 and peg.3255

505. D-alanine:oxygen oxidoreductase (deaminating) (DALAOXx), EC 1.4.3.3
   H2O_H2O + Oxygen_O2 + D-Alanine_C3H7NO2 → NH3_H4N + Pyruvate_C3H3O3 + H2O2_H2O2  (cytosol)
   Genes: peg.1168

506. Glutathione:hydrogen-peroxide oxidoreductase (GTHP_api), EC 1.11.1.9
   H2O2_H2O2 + 2 Glutathione_C10H16N3O6S → 2 H2O_H2O + Glutathione disulfide  (cytosol)
   Genes: peg.2196

507. arsenate reductase (R_ASR), EC 1.20.4.1
   2 Glutathione_C10H16N3O6S + 2 H+_H + Arsenic acid ⇌ H2O_H2O + Glutathione disulfide + Arsenite_H3O3As  (cytosol)
   Genes: peg.1151 or peg.2481 or peg.2580 or peg.3286

508. arsenite transporter via uniport (R_EX_aso3_e)
   Arsenite_H3O3As [cytosol] ⇌ Arsenite_H3O3As [extracellular]
   Genes: peg.2581 or peg.3610 or peg.534

509. Uridine 5'-monophosphate phosphohydrolase (ntd2), EC 3.1.3.5
   H2O_H2O + UMP_C9H12N2O9P → Orthophosphate_HO4P + H+_H + Uridine_C9H12N2O6  (cytosol)
   Genes: peg.784 or peg.733

510. Oxalate carboxy-lyase (oxadcm), EC 4.1.1.2
   H+_H + Oxalate_C2O4 → CO2_CO2 + Formate_CHO2  (cytosol)
   Genes: peg.1870 or peg.3330

511. N-Formyl-L-glutamate amidohydrolase (R_NFORGLUAH2), EC 3.5.1.68
   H2O_H2O + N-Formyl-L-glutamate_C6H7NO5 ⇌ L-Glutamate_C5H8NO4 + Formate_CHO2  (cytosol)
   Genes: peg.1458 or peg.1574

512. formate transport in via proton symport (FORt_c)
   Formate_CHO2 [extracellular] + H+_H [extracellular] ⇌ Formate_CHO2 [cytosol] + H+_H [cytosol]
   Genes: peg.2723 or peg.3811

513. glycinamide ribonucleotide transformylase (R_GART), EC 2.1.2.-
   ATP_C10H13N5O13P3 + Formate_CHO2 + 5'-Phosphoribosylglycinamide_C7H15N2O8P → ADP_C10H13N5O10P2 + Orthophosphate_HO4P + H+_H + 5'-Phosphoribosyl-N-formylglycinamide_C8H14N2O9P  (cytosol)
   Genes: peg.224

514. ATP:D-Gluconate 6-phosphotransferase (R_GNK_1), EC 2.7.1.12
   ATP_C10H13N5O13P3 + D-Gluconic acid ⇌ ADP_C10H13N5O10P2 + 6-Phospho-D-gluconate_C6H11O10P  (cytosol)
   Genes: peg.4012

515. 6-Phospho-D-gluconate transport in/out via proton symport (6PGCt6)
   H+_H [extracellular] + 6-Phospho-D-gluconate_C6H11O10P [extracellular] ⇌ H+_H [cytosol] + 6-Phospho-D-gluconate_C6H11O10P [cytosol]
   Genes: BIOLOGIN or OPEN or PROBLEM

516. 6-Phospho-D-gluconate:NADP+ 2-oxidoreductase (decarboxylating) (PGDHr), EC 1.1.1.44
   NADP+_C21H26N7O17P3 + 6-Phospho-D-gluconate_C6H11O10P → NADPH_C21H27N7O17P3 + CO2_CO2 + D-Ribulose 5-phosphate  (cytosol)
   Genes: peg.2391 or peg.4014

517. 10-methyl-3-oxo-undecanoyl-ACP:NADP+ oxidoreductase (rxn05422), EC 1.1.1.0
   NADPH_C21H27N7O17P3 + H+_H + 10-methyl-3-oxo-undecanoyl-ACP ⇌ NADP+_C21H26N7O17P3 + 10-methyl-3-hydroxy-undecanoyl-ACP  (cytosol)
   Genes: peg.1593

518. 10-methyl-3-hydroxy-undecanoyl-ACP hydro-lyase (rxn05423), EC 4.2.1.0
   10-methyl-3-hydroxy-undecanoyl-ACP ⇌ H2O_H2O + 10-methyl-trans-undec-2-enoyl-ACP  (cytosol)
   Genes: peg.3644

519. 10-methyl-trans-undec-2-enoyl-ACP:NAD+ oxidoreductase (A-specific) (rxn05448), EC 1.3.1.0
   NADH_C21H27N7O14P2 + H+_H + 10-methyl-trans-undec-2-enoyl-ACP → NAD+_C21H26N7O14P2 + 10-methyl-undecanoyl-ACP  (cytosol)
   Genes: peg.1173 or peg.2682

520. 10-methyl-undecanoyl-ACP:malonyl-[acyl-carrier-protein] C-acyltransferase (decarboxylating) (rxn05425), EC 2.3.1.0
   H+_H + Malonyl-[acyl-carrier protein] + 10-methyl-undecanoyl-ACP → CO2_CO2 + Acyl-carrier protein + 12-methyl-3-oxo-tridecanoyl-ACP  (cytosol)
   Genes: (peg.1134 and peg.1135) or (peg.1017 and peg.1135)

521. 12-methyl-3-oxo-tridecanoyl-ACP:NADP+ oxidoreductase (rxn05426), EC 1.1.1.0
   NADPH_C21H27N7O17P3 + H+_H + 12-methyl-3-oxo-tridecanoyl-ACP ⇌ NADP+_C21H26N7O17P3 + 12-methyl-3-hydroxy-tridecanoyl-ACP  (cytosol)
   Genes: peg.1593

522. 12-methyl-3-hydroxy-tridecanoyl-ACP hydro-lyase (rxn05427), EC 4.2.1.0
   12-methyl-3-hydroxy-tridecanoyl-ACP ⇌ H2O_H2O + 12-methyl-trans-tridec-2-enoyl-ACP  (cytosol)
   Genes: peg.3644

523. 12-methyl-trans-tridec-2-enoyl-ACP:NADP+ oxidoreductase (A-specific) (rxn05428), EC 1.3.1.0
   NADPH_C21H27N7O17P3 + H+_H + 12-methyl-trans-tridec-2-enoyl-ACP → NADP+_C21H26N7O17P3 + 12-methyl-tridecanoyl-ACP  (cytosol)
   Genes: peg.864

524. 12-methyl-tridecanoyl-ACP:malonyl-[acyl-carrier-protein] C-acyltransferase (decarboxylating) (rxn05429), EC 2.3.1.0
   H+_H + Malonyl-[acyl-carrier protein] + 12-methyl-tridecanoyl-ACP → CO2_CO2 + Acyl-carrier protein + 14-methyl-3-oxo-pentadecanoyl-ACP  (cytosol)
   Genes: (peg.1134 and peg.1135) or (peg.1017 and peg.1135)

525. 14-methyl-3-oxo-pentadecanoyl-ACP:NADP+ oxidoreductase (rxn05430), EC 1.1.1.0
   NADPH_C21H27N7O17P3 + H+_H + 14-methyl-3-oxo-pentadecanoyl-ACP ⇌ NADP+_C21H26N7O17P3 + 14-methyl-3-hydroxy-pentadecanoyl-ACP  (cytosol)
   Genes: peg.1593

526. 14-methyl-3-hydroxy-pentadecanoyl-ACP hydro-lyase (rxn05431), EC 4.2.1.0
   14-methyl-3-hydroxy-pentadecanoyl-ACP ⇌ H2O_H2O + 14-methyl-trans-pentadec-2-enoyl-ACP  (cytosol)
   Genes: peg.3644

527. 14-methyl-trans-pentadec-2-enoyl-ACP:NADP+ oxidoreductase (A-specific) (rxn05432), EC 1.3.1.0
   NADPH_C21H27N7O17P3 + H+_H + 14-methyl-trans-pentadec-2-enoyl-ACP → NADP+_C21H26N7O17P3 + 14-methyl-pentadecanoyl-ACP  (cytosol)
   Genes: peg.864

528. ketol-acid reductoisomerase (2-Acetolactate) (R_KARA2im), EC 1.1.1.86
   NADPH_C21H27N7O17P3 + H+_H + 2-Aceto-2-hydroxybutanoate_C6H9O4 ⇌ NADP+_C21H26N7O17P3 + 2,3-Dihydroxy-3-methylpentanoate_C6H11O4  (cytosol)
   Genes: peg.2832

529. (R)-2,3-Dihydroxy-3-methylpentanoate hydro-lyase (dhad2), EC 4.2.1.9
   2,3-Dihydroxy-3-methylpentanoate_C6H11O4 → H2O_H2O + (S)-3-Methyl-2-oxopentanoic acid  (cytosol)
   Genes: peg.2193

530. L-Isoleucine:2-oxoglutarate aminotransferase (ILETAm), EC 2.6.1.42
   L-Glutamate_C5H8NO4 + (S)-3-Methyl-2-oxopentanoic acid → 2-Oxoglutarate_C5H4O5 + L-Isoleucine_C6H13NO2  (cytosol)
   Genes: peg.240 or peg.3860

531. 2-oxoglutarate transport in via proton symport (R_AKGt2r)
   2-Oxoglutarate_C5H4O5 [extracellular] + H+_H [extracellular] ⇌ 2-Oxoglutarate_C5H4O5 [cytosol] + H+_H [cytosol]
   Genes: peg.1858 or peg.757 or peg.2779

532. L-Ornithine:2-oxo-acid aminotransferase (OAT_m), EC 2.6.1.13
   2-Oxoglutarate_C5H4O5 + L-Ornithine_C5H13N2O2 ⇌ L-Glutamate_C5H8NO4 + L-Glutamate 5-semialdehyde  (cytosol)
   Genes: peg.4040

533. GLUt4i (gluna1tm)
   L-Glutamate_C5H8NO4 [extracellular] + Sodium_Na [extracellular] ⇌ L-Glutamate_C5H8NO4 [cytosol] + Sodium_Na [cytosol]
   Genes: peg.913 or peg.1022

534. L-1-Pyrroline-5-carboxylate:NAD+ oxidoreductase (R_P5CD), EC 1.5.1.12
   2 H2O_H2O + NAD+_C21H26N7O14P2 + (S)-1-Pyrroline-5-carboxylate_C5H6NO2 ⇌ NADH_C21H27N7O14P2 + L-Glutamate_C5H8NO4 + H+_H  (cytosol)
   Genes: peg.322 or peg.3784

535. L-Glutamate racemase (GLUR), EC 5.1.1.3
   L-Glutamate_C5H8NO4 ⇌ D-Glutamate_C5H8NO4  (cytosol)
   Genes: peg.2842

536. D-glutamate transport in via proton symport (glu_dt2)
   H+_H [extracellular] + D-Glutamate_C5H8NO4 [extracellular] ⇌ H+_H [cytosol] + D-Glutamate_C5H8NO4 [cytosol]
   Genes: BIOLOGIN or OPEN or PROBLEM

537. UDP-N-acetylmuramoyl-L-alanine:D-glutamate ligase(ADP-forming) (uamags), EC 6.3.2.9
   ATP_C10H13N5O13P3 + D-Glutamate_C5H8NO4 + UDP-N-acetylmuramoyl-L-alanine_C23H33N4O20P2 → ADP_C10H13N5O10P2 + Orthophosphate_HO4P + H+_H + UDP-N-acetylmuramoyl-L-alanyl-D-glutamate_C28H39N5O23P2  (cytosol)
   Genes: peg.1522

538. anteisopentadecanoyl-Diacylglycerol kinase (rxn10257), EC 2.7.1.107
   ATP_C10H13N5O13P3 + 1,2-Dianteisopentadecanoyl-sn-glycerol ⇌ ADP_C10H13N5O10P2 + 1,2-dianteisopentadecanoyl-sn-glycerol 3-phosphate  (cytosol)
   Genes: peg.2534

539. ATP:5-dehydro-2-deoxy-D-gluconate 6-phosphotransferase (rxn03932), EC 2.7.1.92
   ATP_C10H13N5O13P3 + 2-Deoxy-5-keto-D-gluconic acid ⇌ ADP_C10H13N5O10P2 + 6-Phospho-5-dehydro-2-deoxy-D-gluconate_C6H9O9P  (cytosol)
   Genes: peg.3979 and peg.3980

540. ATP:(d)GMP phosphotransferase (AGPT_c), EC 2.7.4.8
   ATP_C10H13N5O13P3 + GMP_C10H13N5O8P ⇌ ADP_C10H13N5O10P2 + GDP_C10H13N5O11P2  (cytosol)
   Genes: peg.1570

541. ATP:S5-methyl-5-thio-D-ribose 1-phosphotransferase (mtrk), EC 2.7.1.100
   ATP_C10H13N5O13P3 + 5-Methylthio-D-ribose_C6H12O4S ⇌ ADP_C10H13N5O10P2 + S-Methyl-5-thio-D-ribose 1-phosphate  (cytosol)
   Genes: peg.1358

542. 5-Methylthio-5-deoxy-D-ribose-1-phosphate ketol-isomerase (MTRI), EC 5.3.1.23
   S-Methyl-5-thio-D-ribose 1-phosphate ⇌ S-Methyl-5-thio-D-ribulose 1-phosphate  (cytosol)
   Genes: peg.1357

543. S-Methyl-5-thio-D-ribulose-1-phosphate hydro-lyase (MDRPD), EC 4.2.1.109
   S-Methyl-5-thio-D-ribulose 1-phosphate → H2O_H2O + 2,3-Diketo-5-methylthiopentyl-1-phosphate_C6H10O6PS  (cytosol)
   Genes: peg.1363

544. nucleoside-triphosphatase (XTP) (ntp12), EC 3.6.1.15
   H2O_H2O + XTP_C10H12N4O15P3 → Orthophosphate_HO4P + H+_H + XDP_C10H12N4O12P2  (cytosol)
   Genes: peg.2839

545. glycolaldehyde:NAD+ oxidoreductase (gcalddm), EC 1.2.1.21
   H2O_H2O + NAD+_C21H26N7O14P2 + Glycolaldehyde_C2H4O2 ⇌ NADH_C21H27N7O14P2 + 2 H+_H + Glycolate_C2H3O3  (cytosol)
   Genes: peg.3888 or peg.3991 or peg.1936 or peg.735 or peg.3801

546. Glycolate transport via proton symport (GLYCLTt2rpp)
   H+_H [extracellular] + Glycolate_C2H3O3 [extracellular] ⇌ H+_H [cytosol] + Glycolate_C2H3O3 [cytosol]
   Genes: peg.3425 or peg.307

547. Glycolate:NAD+ oxidoreductase (GLYCTO_syn), EC 1.1.1.26
   NAD+_C21H26N7O14P2 + Glycolate_C2H3O3 ⇌ NADH_C21H27N7O14P2 + Glyoxylate_C2HO3 + H+_H  (cytosol)
   Genes: peg.3474

548. Glycolate:NADP+ oxidoreductase (GLYCLTDy), EC 1.1.1.79
   NADP+_C21H26N7O17P3 + Glycolate_C2H3O3 ⇌ NADPH_C21H27N7O17P3 + Glyoxylate_C2HO3 + H+_H  (cytosol)
   Genes: peg.3474

549. L-Alanine:glyoxylate aminotransferase (AGT), EC 2.6.1.44
   L-Alanine_C3H7NO2 + Glyoxylate_C2HO3 ⇌ Pyruvate_C3H3O3 + Glycine_C2H5NO2  (cytosol)
   Genes: peg.3258

550. Glycocholate amidohydrolase (rxn04068), EC 3.5.1.24
   H2O_H2O + Glycocholate_C26H42NO6 ⇌ Glycine_C2H5NO2 + 3alpha,7alpha,12alpha-Trihydroxy-5beta-cholanate_C24H39O5  (cytosol)
   Genes: peg.3959

551. 5,10-Methylenetetrahydrofolate:glycine hydroxymethyltransferase (GHMT), EC 2.1.2.1
   H2O_H2O + Glycine_C2H5NO2 + 5,10-Methylenetetrahydrofolate_C20H21N7O6 ⇌ L-Serine_C3H7NO3 + Tetrahydrofolate_C19H21N7O6  (cytosol)
   Genes: peg.3697

552. Phosphatidylserine syntase (n-C14:0) (rxn09206), EC 2.7.8.8
   L-Serine_C3H7NO3 + CDP-1,2-ditetradecanoylglycerol_C40H71N3O15P2 → CMP_C9H13N3O8P + H+_H + phosphatidylserine ditetradecanoyl  (cytosol)
   Genes: peg.228

553. isopentadecanoyl-CDPdiacylglycerol:sn-glycerol-3-phosphate 3-phosphatidyltransferase (rxn10262), EC 2.7.8.5
   sn-Glycerol 3-phosphate + CDP-1,2-diisopentadecanoylglycerol ⇌ CMP_C9H13N3O8P + Diisopentadecanoylphosphatidylglycerophosphate  (cytosol)
   Genes: peg.1695

554. dCTP:cytidine 5'-phosphotransferase (dctcp), EC 2.7.1.48
   dCTP_C9H13N3O13P3 + Cytidine_C9H13N3O5 ⇌ CMP_C9H13N3O8P + dCDP_C9H13N3O10P2  (cytosol)
   Genes: peg.2736

555. dTTP:cytidine 5'-phosphotransferase (cddtpp), EC 2.7.1.48
   dTTP_C10H14N2O14P3 + Cytidine_C9H13N3O5 ⇌ CMP_C9H13N3O8P + dTDP_C10H14N2O11P2  (cytosol)
   Genes: peg.2736

556. anteisoheptadecanoyl-CDPdiacylglycerol:sn-glycerol-3-phosphate 3-phosphatidyltransferase (rxn10260), EC 2.7.8.5
   sn-Glycerol 3-phosphate + CDP-1,2-dianteisoheptadecanoylglycerol ⇌ CMP_C9H13N3O8P + Dianteisoheptadecanoylphosphatidylglycerophosphate  (cytosol)
   Genes: peg.1695

557. palmitoyl-lipoteichoic acid synthesis (n=24), linked, unsubstituted (rxn10289), EC 2.7.8.12
   24 CDP-glycerol_C12H19N3O13P2 + Diglucosyl-1,2 dipalmitoylglycerol ⇌ 24 CMP_C9H13N3O8P + Palmitoyllipoteichoic acid (n=24), linked, unsubstituted  (cytosol)
   Genes: peg.3579

558. ITP:cytidine 5'-phosphotransferase (UUPP), EC 2.7.1.48
   ITP_C10H12N4O14P3 + Cytidine_C9H13N3O5 ⇌ CMP_C9H13N3O8P + IDP_C10H12N4O11P2  (cytosol)
   Genes: peg.2736

559. dGTP:cytidine 5'-phosphotransferase (DGTCY), EC 2.7.1.48
   dGTP_C10H13N5O13P3 + Cytidine_C9H13N3O5 ⇌ CMP_C9H13N3O8P + dGDP_C10H13N5O10P2  (cytosol)
   Genes: peg.2736

560. Cytidine-5'-monophosphate phosphohydrolase (R_NTD4pp), EC 3.1.3.5
   H2O_H2O + CMP_C9H13N3O8P → Orthophosphate_HO4P + H+_H + Cytidine_C9H13N3O5  (cytosol)
   Genes: peg.784 or peg.733

561. ATP:lipoate adenylyltransferase (R_LIPATPT_2), EC 2.7.7.63
   ATP_C10H13N5O13P3 + H+_H + Lipoate_C8H13O2S2 ⇌ Pyrophosphate_H2O7P2 + Lipoyl-AMP_C18H25N5O8PS2  (cytosol)
   Genes: peg.2457

562. CTP:D-glucose-1-phosphate cytidylyltransferase (G1PCTYT), EC 2.7.7.33
   CTP_C9H13N3O14P3 + D-Glucose 1-phosphate ⇌ Pyrophosphate_H2O7P2 + CDP-glucose_C15H23N3O16P2  (cytosol)
   Genes: peg.727

563. CDPglucose 4,6-hydro-lyase (CDPGLC46DH), EC 4.2.1.45
   CDP-glucose_C15H23N3O16P2 → H2O_H2O + CDP-4-dehydro-6-deoxy-D-glucose_C15H21N3O15P2  (cytosol)
   Genes: peg.728

564. (3R)-3-Hydroxybutanoyl-[acyl-carrier-protein] hydro-lyase (R_3HAD101_m), EC 2.3.1.85
   (3R)-3-Hydroxydecanoyl-[acyl-carrier protein] ⇌ H2O_H2O + trans-Dec-2-enoyl-[acp]_C21H37N2O8PRS  (cytosol)
   Genes: peg.3644

565. Raffinose fructohydrolase (rxn01737), EC 3.2.1.26
   H2O_H2O + Raffinose_C18H32O16 ⇌ D-Fructose_C6H12O6 + Melibiose_C12H22O11  (cytosol)
   Genes: peg.3809

566. xylose isomerase (XYLI2i), EC 5.3.1.5
   D-Fructose_C6H12O6 → D-Glucose_C6H12O6  (cytosol)
   Genes: peg.1764

567. Lactose galactohydrolase (LACZ), EC 3.2.1.108
   H2O_H2O + Lactose_C12H22O11 ⇌ D-Glucose_C6H12O6 + D-Galactose_C6H12O6  (cytosol)
   Genes: peg.3419 or peg.708

568. D-galactose transport in via proton symport (R_GALt2)
   H+_H [extracellular] + D-Galactose_C6H12O6 [extracellular] ⇌ H+_H [cytosol] + D-Galactose_C6H12O6 [cytosol]
   Genes: peg.3402

569. Raffinose galactohydrolase (R_RAFGH), EC 3.2.1.22
   H2O_H2O + Raffinose_C18H32O16 ⇌ Sucrose_C12H22O11 + D-Galactose_C6H12O6  (cytosol)
   Genes: peg.3033

570. rxn03838, EC 3.2.1.22
   H2O_H2O + D-Gal_alpha 1-6D-Gal alpha 1->6D-Glucose_C18H32O16 ⇌ D-Galactose_C6H12O6 + Melibiose_C12H22O11  (cytosol)
   Genes: peg.3033

571. alpha-D-Glucoside glucohydrolase (dggh), EC 3.2.1.20
   H2O_H2O + Melibiose_C12H22O11 ⇌ D-Glucose_C6H12O6 + D-Galactose_C6H12O6  (cytosol)
   Genes: peg.3033

572. a-galactosidase (stachyose) (R_GALS4), EC 3.2.1.22
   H2O_H2O + Stachyose_C24H42O21 ⇌ D-Galactose_C6H12O6 + Raffinose_C18H32O16  (cytosol)
   Genes: peg.3033

573. Raffinose transport in via proton symport (RAFFINt2)
   H+_H [extracellular] + Raffinose_C18H32O16 [extracellular] ⇌ H+_H [cytosol] + Raffinose_C18H32O16 [cytosol]
   Genes: BIOLOGIN or OPEN or PROBLEM

574. Hypoxanthine ion-coupled transport (R_HXANt2r)
   H+_H [extracellular] + Hypoxanthine_C5H4N4O [extracellular] ⇌ H+_H [cytosol] + Hypoxanthine_C5H4N4O [cytosol]
   Genes: peg.3002 or peg.637 or (peg.3249 and peg.3250) or peg.2211 or peg.3799

575. Aspartate-H+ symport (ASPNA1th)
   L-Aspartate_C4H6NO4 [extracellular] + H+_H [extracellular] ⇌ L-Aspartate_C4H6NO4 [cytosol] + H+_H [cytosol]
   Genes: peg.235

576. Carbamoyl-phosphate:L-aspartate carbamoyltransferase (aspct_1), EC 2.1.3.2
   L-Aspartate_C4H6NO4 + Carbamoyl phosphate → Orthophosphate_HO4P + 2 H+_H + N-Carbamoyl-L-aspartate_C5H6N2O5  (cytosol)
   Genes: peg.1551

577. (S)-Dihydroorotate amidohydrolase (DHORTS_2), EC 3.5.2.3
   H2O_H2O + (S)-Dihydroorotate_C5H5N2O4 ⇌ H+_H + N-Carbamoyl-L-aspartate_C5H6N2O5  (cytosol)
   Genes: peg.1552

578. D-Mannitol-1-phosphate:NAD+ 5-oxidoreductase (R_M1PD), EC 1.1.1.17
   NAD+_C21H26N7O14P2 + D-Mannitol 1-phosphate ⇌ NADH_C21H27N7O14P2 + H+_H + D-Fructose 6-phosphate  (cytosol)
   Genes: peg.400

579. D-Fructose 6-phosphate:D-glyceraldehyde-3-phosphate glycolaldehyde (rxn00785), EC 2.2.1.1
   D-Fructose 6-phosphate + D-Glyceraldehyde 3-phosphate ⇌ D-Xylulose 5-phosphate + D-Erythrose 4-phosphate  (cytosol)
   Genes: peg.1793

580. Phosphoenolpyruvate:D-erythrose-4-phosphate (ddpa), EC 2.5.1.54
   H2O_H2O + Phosphoenolpyruvate_C3H3O6P + D-Erythrose 4-phosphate → Orthophosphate_HO4P + H+_H + 2-Dehydro-3-deoxy-D-arabino-heptonate 7-phosphate  (cytosol)
   Genes: peg.2978

581. 2-Dehydro-3-deoxy-D-arabino-heptonate 7-phosphate phosphate-lyase (dhqs_1), EC 4.2.3.4
   2-Dehydro-3-deoxy-D-arabino-heptonate 7-phosphate → Orthophosphate_HO4P + H+_H + 3-Dehydroquinate_C7H9O6  (cytosol)
   Genes: peg.2274

582. 3-Dehydroquinate hydro-lyase (R_DQDH), EC 4.2.1.10
   3-Dehydroquinate_C7H9O6 → H2O_H2O + 3-Dehydroshikimate_C7H7O5  (cytosol)
   Genes: peg.2312 or peg.2451

583. Shikimate:NADP+ 5-oxidoreductase (skdh_1), EC 1.1.1.25
   NADP+_C21H26N7O17P3 + Shikimate_C7H9O5 ⇌ NADPH_C21H27N7O17P3 + H+_H + 3-Dehydroshikimate_C7H7O5  (cytosol)
   Genes: peg.2569

584. rxn03906, EC 1.14.13.1
   NADH_C21H27N7O14P2 + Oxygen_O2 + 2 H+_H + 1-Hydroxy-2-naphthoate_C11H7O3 → H2O_H2O + NAD+_C21H26N7O14P2 + CO2_CO2 + Naphthalene-1,2-diol_C10H8O2  (cytosol)
   Genes: peg.723

585. Dipeptide transport via ABC system (ala-leu) (R_DIPEPabc6)
   H2O_H2O [cytosol] + ATP_C10H13N5O13P3 [cytosol] + Ala-Leu_C9H18N2O3 [extracellular] → ADP_C10H13N5O10P2 [cytosol] + Orthophosphate_HO4P [cytosol] + H+_H [cytosol] + Ala-Leu_C9H18N2O3 [cytosol]
   Genes: peg.1295 and peg.1296 and peg.1297 and peg.1298

586. ATP:butyrate 1-phosphotransferase (butkr), EC 2.7.2.7
   ATP_C10H13N5O13P3 + H+_H + Butanoic acid ⇌ ADP_C10H13N5O10P2 + Butanoylphosphate_C4H8O5P  (cytosol)
   Genes: peg.2411

587. ATP:D-glucose 6-phosphotransferase (R_HEX1_1), EC 2.7.1.1
   ATP_C10H13N5O13P3 + D-Glucose_C6H12O6 ⇌ ADP_C10H13N5O10P2 + D-Glucose 6-phosphate  (cytosol)
   Genes: peg.2489

588. biotin-carboxyl-carrier-protein:carbon-dioxide ligase (ADP-forming) (R_BTNC), EC 6.3.4.14
   ATP_C10H13N5O13P3 + HCO3-_CHO3 + Holo-[carboxylase]_C17H27N5O4R2S ⇌ ADP_C10H13N5O10P2 + Orthophosphate_HO4P + H+_H + Carboxybiotin-carboxyl-carrier protein  (cytosol)
   Genes: peg.2439 and peg.2438 and peg.2248

589. ATP:nucleoside-diphosphate phosphatransferase (ndpk5n), EC 2.7.4.6
   ATP_C10H13N5O13P3 + dGDP_C10H13N5O10P2 ⇌ ADP_C10H13N5O10P2 + dGTP_C10H13N5O13P3  (cytosol)
   Genes: peg.2277

590. ATP:NAD+ 2'-phosphotransferase (nadkm), EC 2.7.1.23
   ATP_C10H13N5O13P3 + NAD+_C21H26N7O14P2 ⇌ NADP+_C21H26N7O17P3 + ADP_C10H13N5O10P2  (cytosol)
   Genes: peg.1162

591. ATP:N-acetyl-L-glutamate 5-phosphotransferase (R_ACGK), EC 2.7.2.8
   ATP_C10H13N5O13P3 + H+_H + N-Acetyl-L-glutamate_C7H9NO5 ⇌ ADP_C10H13N5O10P2 + N-Acetyl-L-glutamate 5-phosphate  (cytosol)
   Genes: peg.1122

592. N-Acetyl-L-glutamate-5-semialdehyde:NADP+ 5-oxidoreductase (R_AGPRim), EC 1.2.1.38
   NADPH_C21H27N7O17P3 + N-Acetyl-L-glutamate 5-phosphate → NADP+_C21H26N7O17P3 + Orthophosphate_HO4P + N-Acetyl-L-glutamate 5-semialdehyde  (cytosol)
   Genes: peg.1120

593. N2-Acetyl-L-ornithine:2-oxoglutarate aminotransferase (R_ACOTA), EC 2.6.1.11
   2-Oxoglutarate_C5H4O5 + N-Acetylornithine_C7H14N2O3 ⇌ L-Glutamate_C5H8NO4 + N-Acetyl-L-glutamate 5-semialdehyde  (cytosol)
   Genes: peg.1123

594. L-Leucine:2-oxoglutarate aminotransferase (BCTAL_c), EC 2.6.1.6
   2-Oxoglutarate_C5H4O5 + L-Leucine_C6H13NO2 ⇌ L-Glutamate_C5H8NO4 + 4-Methyl-2-oxopentanoate_C6H9O3  (cytosol)
   Genes: peg.240 or peg.3860

595. L-leucine:NAD+ oxidoreductase(deaminating) (LLEUDr), EC 1.4.1.9
   H2O_H2O + NAD+_C21H26N7O14P2 + L-Leucine_C6H13NO2 ⇌ NADH_C21H27N7O14P2 + NH3_H4N + H+_H + 4-Methyl-2-oxopentanoate_C6H9O3  (cytosol)
   Genes: peg.2412

596. rxn07432, EC 1.2.4.4
   Thiamin diphosphate + H+_H + 4-Methyl-2-oxopentanoate_C6H9O3 → CO2_CO2 + 3-Methyl-1-hydroxybutyl-ThPP_C17H27N4O8P2S  (cytosol)
   Genes: peg.2408 and peg.2409

597. rxn07433, EC 1.2.4.4
   Lipoamide_C8H15NOS2 + 3-Methyl-1-hydroxybutyl-ThPP_C17H27N4O8P2S ⇌ Thiamin diphosphate + [Dihydrolipoyllysine-residue_(2-methylpropanoyl)transferase] S-(3-methylbutanoyl)dihydrolipoyllysine_C13H25NO2S2  (cytosol)
   Genes: peg.2408 and peg.2409

598. 3-methylbutanoyl-CoA:enzyme N6-(dihydrolipoyl)lysine (DHRT(ivcoa)), EC 2.3.1.168
   Dihydrolipoamide_C8H17NOS2 + 3-Methylbutanoyl-CoA_C26H41N7O17P3S ⇌ CoA_C21H33N7O16P3S + [Dihydrolipoyllysine-residue_(2-methylpropanoyl)transferase] S-(3-methylbutanoyl)dihydrolipoyllysine_C13H25NO2S2  (cytosol)
   Genes: peg.2407

599. Propanoyl-CoA:acetyl-CoA C-acyltransferase (ACCAT), EC 2.3.1.16
   Acetyl-CoA_C23H35N7O17P3S + Propanoyl-CoA_C24H37N7O17P3S ⇌ CoA_C21H33N7O16P3S + 2-Methylacetoacetyl-CoA_C26H39N7O18P3S  (cytosol)
   Genes: peg.3288 or peg.1035 or peg.2421

600. (2S,3S)-3-hydroxy-2-methylbutanoyl-CoA:NAD+ oxidoreductase (hadh180_m), EC 1.1.1.35
   NAD+_C21H26N7O14P2 + (2S,3S)-3-Hydroxy-2-methylbutanoyl-CoA_C26H41N7O18P3S ⇌ NADH_C21H27N7O14P2 + H+_H + 2-Methylacetoacetyl-CoA_C26H39N7O18P3S  (cytosol)
   Genes: peg.3289

601. myo-Inositol:NAD+ 2-oxidoreductase (INS2D), EC 1.1.1.18
   NAD+_C21H26N7O14P2 + myo-Inositol_C6H12O6 ⇌ NADH_C21H27N7O14P2 + H+_H + 2,4,6/3,5-Pentahydroxycyclohexanone_C6H10O6  (cytosol)
   Genes: peg.3975 or peg.1084

602. 2,4,6/3,5-Pentahydroxycyclohexanone hydro-lyase (R_2INSD), EC 4.2.1.44
   2,4,6/3,5-Pentahydroxycyclohexanone_C6H10O6 → H2O_H2O + 3,5/4-Trihydroxycyclohexa-1,2-dione_C6H8O5  (cytosol)
   Genes: peg.3977

603. rxn03931 (DKDID), EC 3.7.1
   H2O_H2O + 3,5/4-Trihydroxycyclohexa-1,2-dione_C6H8O5 → H+_H + 2-Deoxy-5-keto-D-gluconic acid  (cytosol)
   Genes: peg.3978

604. L-rhamnose transport via proton symport (R_RMNt)
   H+_H [extracellular] + L-Rhamnose_C6H12O5 [extracellular] ⇌ H+_H [cytosol] + L-Rhamnose_C6H12O5 [cytosol]
   Genes: (peg.697 and peg.698 and peg.699) or peg.711

605. arsenobetaine transport in via proton symport (rxn05505)
   H+_H [extracellular] + ARSENOBETAINE [extracellular] ⇌ H+_H [cytosol] + ARSENOBETAINE [cytosol]
   Genes: peg.3010

606. acyl-CoA dehydrogenase (octanoyl-CoA) (R_ACOAD3), EC 1.3.99.3
   NADH_C21H27N7O14P2 + H+_H + trans-Oct-2-enoyl-CoA_C29H45N7O17P3S → NAD+_C21H26N7O14P2 + Octanoyl-CoA_C29H47N7O17P3S  (cytosol)
   Genes: peg.3724 or peg.3287 or peg.452

607. Imidazole acetaldehyde:NAD+ oxidoreductase (aldd20xm), EC 1.2.1.3
   H2O_H2O + NAD+_C21H26N7O14P2 + Imidazole-4-acetaldehyde_C5H6N2O ⇌ NADH_C21H27N7O14P2 + 2 H+_H + Imidazole-4-acetate_C5H5N2O2  (cytosol)
   Genes: peg.735 or peg.3801 or peg.3991 or peg.3888 or peg.1936

608. 9-methyl-trans-dec-2-enoyl-ACP:NAD+ oxidoreductase (A-specific) (rxn05441), EC 1.3.1.0
   NADH_C21H27N7O14P2 + H+_H + 9-methyl-trans-dec-2-enoyl-ACP → NAD+_C21H26N7O14P2 + 9-methyl-decanoyl-ACP  (cytosol)
   Genes: peg.1173 or peg.2682

609. 9-methyl-decanoyl-ACP:malonyl-[acyl-carrier-protein] C-acyltransferase (decarboxylating) (rxn05396), EC 2.3.1.0
   H+_H + Malonyl-[acyl-carrier protein] + 9-methyl-decanoyl-ACP → CO2_CO2 + Acyl-carrier protein + 11-methyl-3-oxo-dodecanoyl-ACP  (cytosol)
   Genes: (peg.1134 and peg.1135) or (peg.1017 and peg.1135)

610. 11-methyl-3-oxo-dodecanoyl-ACP:NADP+ oxidoreductase (rxn05397), EC 1.1.1.0
   NADPH_C21H27N7O17P3 + H+_H + 11-methyl-3-oxo-dodecanoyl-ACP ⇌ NADP+_C21H26N7O17P3 + 11-methyl-3-hydroxy-dodecanoyl-ACP  (cytosol)
   Genes: peg.1593

611. nitric oxide, NADPH2:oxygen oxidoreductase (rxn03991), EC 1.14.12.17
   NADPH_C21H27N7O17P3 + 2 Oxygen_O2 + 2 Nitric oxide NO ⇌ NADP+_C21H26N7O17P3 + H+_H + 2 Nitrate_NO3  (cytosol)
   Genes: peg.1306

612. L-Lysine carboxy-lyase (LYSDC), EC 4.1.1.18
   L-Lysine_C6H15N2O2 + H+_H → CO2_CO2 + Cadaverine_C5H16N2  (cytosol)
   Genes: peg.27 or peg.3470

613. salicylate,NADH:oxygen oxidoreductase (rxn04745), EC 1.14.13.1
   NADH_C21H27N7O14P2 + Oxygen_O2 + 2 H+_H + 4-Hydroxymethylsalicylate → H2O_H2O + NAD+_C21H26N7O14P2 + CO2_CO2 + 4-Hydroxymethylcatechol  (cytosol)
   Genes: peg.723

614. (2S,3R)-3-Hydroxybutane-1,2,3-tricarboxylate hydro-lyase (MICITDr), EC 4.2.1.99
   (2S,3R)-3-Hydroxybutane-1,2,3-tricarboxylate_C7H7O7 ⇌ H2O_H2O + (Z)-But-2-ene-1,2,3-tricarboxylate_C7H5O6  (cytosol)
   Genes: peg.1804

615. 2-Hydroxybutane-1,2,3-tricarboxylate hydro-lyase (mcitd), EC 4.2.1.79
   2-Methylcitrate_C7H7O7 ⇌ H2O_H2O + (Z)-But-2-ene-1,2,3-tricarboxylate_C7H5O6  (cytosol)
   Genes: peg.2417

616. Deoxyribose transport via ABC system (DRBabc)
   H2O_H2O [cytosol] + ATP_C10H13N5O13P3 [cytosol] + Deoxyribose_C5H10O4 [extracellular] → ADP_C10H13N5O10P2 [cytosol] + Orthophosphate_HO4P [cytosol] + H+_H [cytosol] + Deoxyribose_C5H10O4 [cytosol]
   Genes: peg.3600 and peg.3601 and peg.3602 and peg.3603

617. anteisoheptadecanoyl-Diacylglycerol kinase (rxn10254), EC 2.7.1.107
   ATP_C10H13N5O13P3 + 1,2-Dianteisoheptadecanoyl-sn-glycerol ⇌ ADP_C10H13N5O10P2 + 1,2-dianteisoheptadecanoyl-sn-glycerol 3-phosphate  (cytosol)
   Genes: peg.2534

618. ATP:4-methyl-5-(2-hydroxyethyl)-thiazole 2-phosphotransferase (HETZK), EC 2.7.1.50
   ATP_C10H13N5O13P3 + 5-(2-Hydroxyethyl)-4-methylthiazole_C6H9NOS ⇌ ADP_C10H13N5O10P2 + 4-Methyl-5-(2-phosphoethyl)-thiazole_C6H9NO4PS  (cytosol)
   Genes: peg.3835

619. 2-Methyl-4-amino-5-hydroxymethylpyrimidine-diphosphate:4-methyl-5- (tmppp_1), EC 2.5.1.3
   H+_H + 4-Methyl-5-(2-phosphoethyl)-thiazole_C6H9NO4PS + 2-Methyl-4-amino-5-hydroxymethylpyrimidine diphosphate ⇌ Pyrophosphate_H2O7P2 + Thiamin monophosphate  (cytosol)
   Genes: peg.3834 or peg.1167 or peg.878

620. isohexadecanoyl-phosphatidate cytidylyltransferase (rxn10225), EC 2.7.7.41
   CTP_C9H13N3O14P3 + 1,2-diisohexadecanoyl-sn-glycerol 3-phosphate ⇌ Pyrophosphate_H2O7P2 + CDP-1,2-diisohexadecanoylglycerol  (cytosol)
   Genes: peg.1657

621. isohexadecanoyl-CDPdiacylglycerol-serine O-phosphatidyltransferase (rxn10231), EC 2.7.8.8
   L-Serine_C3H7NO3 + CDP-1,2-diisohexadecanoylglycerol → CMP_C9H13N3O8P + H+_H + Diisohexadecanoylphosphatidylserine  (cytosol)
   Genes: peg.228

622. Hexadecanoyl-[acyl-carrier protein]:malonyl-CoA (EAR160_h), EC 1.3.1.9
   NADH_C21H27N7O14P2 + H+_H + trans-Hexadec-2-enoyl-[acp]_C27H49N2O8PRS → NAD+_C21H26N7O14P2 + Hexadecanoyl-[acp]_C27H51N2O8PRS  (cytosol)
   Genes: peg.1173 or peg.2682

623. L-Histidinal:NAD+ oxidoreductase (rxn00863), EC 1.1.1.23
   H2O_H2O + NAD+_C21H26N7O14P2 + L-Histidinal ⇌ NADH_C21H27N7O14P2 + 2 H+_H + L-Histidine_C6H9N3O2  (cytosol)
   Genes: peg.3497

624. Cys-Gly transport in via symport (cysglyt2ir)
   H+_H [extracellular] + Cys-Gly_C5H10N2O3S [extracellular] ⇌ H+_H [cytosol] + Cys-Gly_C5H10N2O3S [cytosol]
   Genes: MANUAL or OPEN or PROBLEM

625. glutathione hydralase (periplasmic) (GGTAe2), EC 2.3.2.2
   H2O_H2O + Glutathione_C10H16N3O6S ⇌ L-Glutamate_C5H8NO4 + Cys-Gly_C5H10N2O3S  (cytosol)
   Genes: peg.1845 or peg.2395 or peg.3897

626. N-Formimino-L-glutamate formiminohydrolase (R_FGLU), EC 3.5.3.8
   L-Glutamate_C5H8NO4 + Formamide_CH3NO → H2O_H2O + N-Formimino-L-glutamate_C6H9N2O4  (cytosol)
   Genes: peg.3943

627. Betaine-ABC transport (R_GLYBabc)
   H2O_H2O [cytosol] + ATP_C10H13N5O13P3 [cytosol] + Betaine_C5H11NO2 [extracellular] → ADP_C10H13N5O10P2 [cytosol] + Orthophosphate_HO4P [cytosol] + H+_H [cytosol] + Betaine_C5H11NO2 [cytosol]
   Genes: peg.299 and peg.300 and peg.301

628. ATP:4-amino-2-methyl-5-phosphomethylpyrimidine phosphotransferase (pmpk), EC 2.7.4.7
   ATP_C10H13N5O13P3 + 4-Amino-2-methyl-5-phosphomethylpyrimidine_C6H9N3O4P ⇌ ADP_C10H13N5O10P2 + 2-Methyl-4-amino-5-hydroxymethylpyrimidine diphosphate  (cytosol)
   Genes: peg.1172 or peg.3807

629. ATP:riboflavin 5'-phosphotransferase (rbfk), EC 2.7.1.26
   ATP_C10H13N5O13P3 + Riboflavin_C17H20N4O6 ⇌ ADP_C10H13N5O10P2 + FMN_C17H20N4O9P  (cytosol)
   Genes: peg.1670 or peg.2933

630. ATP:nucleoside-diphosphate phosphatransferase (ndpk1), EC 2.7.4.6
   ATP_C10H13N5O13P3 + GDP_C10H13N5O11P2 ⇌ ADP_C10H13N5O10P2 + GTP_C10H13N5O14P3  (cytosol)
   Genes: peg.2277

631. diacylglycerol kinase (n-C14:0) (rxn08295), EC 2.7.1.107
   ATP_C10H13N5O13P3 + 1,2-Diacyl-sn-glycerol ditetradecanoyl ⇌ ADP_C10H13N5O10P2 + 1,2-ditetradecanoyl-sn-glycerol 3-phosphate  (cytosol)
   Genes: peg.2534

632. ATP:dTMP phosphotransferase (R_URIDK2r~), EC 2.7.4.4
   ATP_C10H13N5O13P3 + dUMP_C9H12N2O8P ⇌ ADP_C10H13N5O10P2 + dUDP_C9H12N2O11P2  (cytosol)
   Genes: peg.28

633. Deoxyribokinase (DRBKr), EC 2.7.1.15
   ADP_C10H13N5O10P2 + 2-Deoxy-D-ribose 5-phosphate ⇌ ATP_C10H13N5O13P3 + Deoxyribose_C5H10O4  (cytosol)
   Genes: peg.3599

634. UDP-N-acetylmuramoyl-L-alanyl-D-glutamate:meso-2,6- (rxn02011), EC 6.3.2.13
   ATP_C10H13N5O13P3 + meso-2,6-Diaminoheptanedioate_C7H14N2O4 + UDP-N-acetylmuramoyl-L-alanyl-D-glutamate_C28H39N5O23P2 → ADP_C10H13N5O10P2 + Orthophosphate_HO4P + H+_H + UDP-N-acetylmuramoyl-L-alanyl-D-gamma-glutamyl-meso-2,6- diaminopimelate  (cytosol)
   Genes: peg.1520

635. ATP:2-dehydro-3-deoxy-D-gluconate 6-phosphotransferase (R_DDGLK), EC 2.7.1.45
   ATP_C10H13N5O13P3 + 2-Dehydro-3-deoxy-D-gluconate_C6H9O6 ⇌ ADP_C10H13N5O10P2 + 2-Dehydro-3-deoxy-6-phospho-D-gluconate_C6H9O9P  (cytosol)
   Genes: peg.2216

636. 2-dehydro-3-deoxy-D-gluconate-6-phosphate (R_EDA), EC 4.1.2.14
   2-Dehydro-3-deoxy-6-phospho-D-gluconate_C6H9O9P ⇌ Pyruvate_C3H3O3 + D-Glyceraldehyde 3-phosphate  (cytosol)
   Genes: peg.2215

637. Sedoheptulose-7-phosphate:D-glyceraldehyde-3-phosphate (rxn01200), EC 2.2.1.1
   D-Glyceraldehyde 3-phosphate + Sedoheptulose 7-phosphate ⇌ D-Ribose 5-phosphate + D-Xylulose 5-phosphate  (cytosol)
   Genes: peg.1793

638. D-Ribose-5-phosphate ketol-isomerase (rpi), EC 5.3.1.6
   D-Ribose 5-phosphate ⇌ D-Ribulose 5-phosphate  (cytosol)
   Genes: peg.3699

639. 3,4-Dihydroxy-2-butanone 4-phosphate synthase (R_DB4PS), EC 4.1.99.12
   D-Ribulose 5-phosphate → Formate_CHO2 + H+_H + 3,4-Dihydroxy-2-butanone 4-phosphate  (cytosol)
   Genes: peg.2330

640. 6,7-Dimethyl-8-(1-D-ribityl)lumazine:6,7-dimethyl-8-(1-D-ribityl) (rbfsa_1), EC 2.5.1.9
   4-(1-D-Ribitylamino)-5-amino-2,6-dihydroxypyrimidine_C9H16N4O6 + 3,4-Dihydroxy-2-butanone 4-phosphate ⇌ 2 H2O_H2O + Orthophosphate_HO4P + H+_H + 6,7-Dimethyl-8-(1-D-ribityl)lumazine_C13H18N4O6  (cytosol)
   Genes: peg.2329

641. 6,7-Dimethyl-8-(1-D-ribityl)lumazine:6,7-dimethyl-8-(1-D-ribityl) (R_RBFSb), EC 2.5.1.9
   2 6,7-Dimethyl-8-(1-D-ribityl)lumazine_C13H18N4O6 → Riboflavin_C17H20N4O6 + 4-(1-D-Ribitylamino)-5-amino-2,6-dihydroxypyrimidine_C9H16N4O6  (cytosol)
   Genes: peg.2331 or peg.2328

642. reduced-riboflavin:NADP+ oxidoreductase (FLVR), EC 1.5.1.30
   NADPH_C21H27N7O17P3 + H+_H + Riboflavin_C17H20N4O6 → NADP+_C21H26N7O17P3 + Reduced riboflavin  (cytosol)
   Genes: peg.3816 or peg.783 or peg.387 or peg.566 or peg.548 or peg.1959